Rhamnolipid Biosynthesis RL(14:1(3-OH,5Z)/10:0(3-OH)) (SMP0122435, PW123745)

Organism: Pseudomonas aeruginosa
Category: Metabolite Pathway / Metabolic

Summary:
Rhamnolipids (RL) consist of a fatty acyl moiety composed of a 3-(3-hydroxyalkanoyloxy)alkaloid acid (HAA) and a sugar moiety composed of one or two rhamnose sugars. Rhamnolipids function as surfactants and virulence factors and are involved in biofilm formation and cell motility. The rhamnose sugar component is produced via the dTDP-L-rhamnose biosynthetic pathway which forms dTDP-L-rhamnose from glucose 6-phosphate (G6P) in five steps. First, glucose 6-phosphate is converted into glucose 1-phosphate (G1P) via the enzyme phosphoglucomutase (AlgC). Second, glucose 1-phosphate is converted into dTDP-D-glucose via the enzyme glucose-1-phosphate thymidylyltransferase (RmlA). Third, dTDP-D-glucose is converted into dTDP-4-dehydro-6-deoxy-D-glucose via the enzyme dTDP-glucose 4,6-dehydratase (RmlB). Fourth, dTDP-4-dehydro-6-deoxy-D-glucose is converted into dTDP-4-dehydro-L-rhamnose via the enzyme dTDP-4-dehydrorhamnose 3,5-epimerase (RmlC). Fifth, dTDP-4-dehydro-L-rhamnose is converted into dTDP-L-rhamnose via the enzyme dTDP-4-dehydrorhamnose reductase (RmlD). The HAA component is synthesized from 3-hydroxyacyl-[acyl-carrier protein] diverted from fatty acid biosynthesis via the enzyme 3-(3-hydroxydecanoyloxy)decanoate synthase (RhIA). The final step in rhamnolipid biosynthesis is the formation of the glycosidic link between the rhamnose sugar component and the HAA component. This is accomplished by two rhamnosyltransferases (RhlB and RhlC) which catalyze sequential glycosyl transfer reactions to first form mono-rhamnolipids (via RhIB) and then di-rhamnolipids (via RhIC). RHlA, RHlB, and RHlC are associated with the inner membrane.

Proteins:
Phosphomannomutase/phosphoglucomutase (algC, P26276); dTDP-4-dehydrorhamnose 3,5-epimerase (rmlC, Q7AYQ8); dTDP-4-dehydrorhamnose 3,5-epimerase (rmlC, Q9HU21); 3-(3-Hydroxydecanoyloxy)decanoate synthase (rhlA, Q51559); Glucose-1-phosphate thymidylyltransferase; dTDP-glucose 4,6-dehydratase; dTDP-4-dehydrorhamnose reductase; Rhamnosyltransferase chain B; Rhamnosyltransferase 2

Genes in the diagram:
rmlA, rmlB, rmlD, rhlB, rhlC

Metabolites:
(3R)-3-Hydroxyacyl-[acyl-carrier protein] ; [ACP]; [Acyl-carrier protein]; diRL(14:1(3-OH,5Z)/10:0(3-OH)); dTDP-4-dehydro-6-deoxy-D-glucose; dTDP-4-dehydro-β-L-rhamnose; dTDP-D-glucose; dTDP-β-L-rhamnose; Fatty acid; Glucose 1-phosphate; Glucose 6-phosphate; HAA(14:1(3-OH,5Z)/10:0(3-OH)); Hydrogen Ion; Magnesium; monoRL(14:1(3-OH,5Z)/10:0(3-OH)); NAD; NADP; NADPH; Pyrophosphate; Thymidine 5'-triphosphate; Water

Reactions among these elements:
1. 2 (3R)-3-Hydroxyacyl-[acyl-carrier protein]  + Water => HAA(14:1(3-OH,5Z)/10:0(3-OH)) + Hydrogen Ion + 2 [Acyl-carrier protein]; catalysed by Rhamnosyltransferase subunit A (rhlA)
2. Glucose 6-phosphate <=> Glucose 1-phosphate; catalysed by Phosphomannomutase/phosphoglucomutase (algC)
3. Thymidine 5'-triphosphate + Glucose 1-phosphate => dTDP-D-glucose + Pyrophosphate; catalysed by Glucose-1-phosphate thymidylyltransferase
4. dTDP-D-glucose => dTDP-4-dehydro-6-deoxy-D-glucose + Water; catalysed by dTDP-glucose 4,6-dehydratase
5. dTDP-4-dehydro-6-deoxy-D-glucose <=> dTDP-4-dehydro-β-L-rhamnose; catalysed by dTDP-4-dehydrorhamnose 3,5-epimerase (rmlC)
6. dTDP-4-dehydro-β-L-rhamnose + NADPH + Hydrogen Ion => NADP + dTDP-β-L-rhamnose; catalysed by dTDP-4-Dehydrorhamnose reductase, dTDP-4-dehydrorhamnose reductase

References:
PMID 16160828, PMID 10521708, PMID 30919102, PMID 1903398, PMID 7515870, PMID 10984043